One subsystem of model_1 (rafaefarrukh/BSc_Thesis), a genome-scale metabolic model of an organism or community that the file does not name: 21 reactions and 24 genes.
The model file names no subsystems; reactions are grouped by the subsystem or pathway that their identifiers have in BiGG, VMH, KEGG or MetaCyc, so a group may be only a fragment of its pathway.

- Acetyl-CoA + Decanoyl CoA <=> 3-Oxododecanoyl-CoA + Coenzyme A in the cytosol. Acetyl CoA C acyltransferase  decanoyl CoA (EC 2.3.1.16), encoded by BHNFPM_03512.
- Acetyl-CoA + Dodecanoyl CoA n C120CoA <=> 3-Oxotetradecanoyl-CoA + Coenzyme A in the cytosol. Acetyl CoA C acyltransferase  dodecanoyl CoA, encoded by BHNFPM_03512.
- 2 2-Methylbutanoyl-CoA + O2 => 2 Trans-2-Methylbut-2-enoyl-CoA + 2 H2O in the cytosol. Acyl CoA dehydrogenase  2 methylbutnoyl CoA (EC 1.3.99.2), encoded by BHNFPM_00492 or BHNFPM_02959 or BHNFPM_03511.
- Decanoyl CoA + Nicotinamide adenine dinucleotide <=> Trans-Dec-2-enoyl-CoA + H+ + Nicotinamide adenine dinucleotide - reduced in the cytosol. Acyl CoA dehydrogenase  decanoyl CoA (EC 1.3.99.3), encoded by BHNFPM_04190 or BHNFPM_04191.
- Dodecanoyl-CoA (n-C12:0CoA) + Nicotinamide adenine dinucleotide => Trans-Dodec-2-enoyl-CoA + H+ + Nicotinamide adenine dinucleotide - reduced in the cytosol. Acyl-CoA dehydrogenase (dodecanoyl-CoA), no gene assigned.
- Dodecanoyl CoA n C120CoA + Nicotinamide adenine dinucleotide <=> H+ + Nicotinamide adenine dinucleotide - reduced + Trans Dodec 2 enoyl CoA in the cytosol. Acyl CoA dehydrogenase  dodecanoyl CoA, encoded by BHNFPM_04190 or BHNFPM_04191.
- Nicotinamide adenine dinucleotide + Palmitoyl-CoA (n-C16:0CoA) <=> H+ + Trans-Hexadec-2-enoyl-CoA + Nicotinamide adenine dinucleotide - reduced in the cytosol. Acyl-CoA dehydrogenase (hexadecanoyl-CoA), encoded by BHNFPM_04190 or BHNFPM_04191.
- 2-Methylprop-2-enoyl-CoA + H2O + H+ <=> S 3 Hydroxyisobutyryl CoA C25H38N7O18P3S in the cytosol. Enoyl CoA hydratase  bacterial (EC 4.2.1.17), encoded by BHNFPM_01656 or BHNFPM_03168.
- ATP + Coenzyme A + Fatty acid (Iso-C14:0) <=> AMP + Iso C140 CoA C35H58N7O17P3S1 + Diphosphate in the cytosol. Fatty acid  CoA ligase  Iso C140, encoded by BHNFPM_01655 or BHNFPM_02506 or BHNFPM_03170 or BHNFPM_04383.
- 0.01 1 Acyl sn glycerol 3 phsophate + 0.07 Iso C170 CoA C38H64N7O17P3S1 + 0.17 Anteiso C170 CoA C38H64N7O17P3S1 + 0.01 Iso C140 CoA C35H58N7O17P3S1 + 0.2 Iso C150 CoA C36H60N7O17P3S1 + 0.34 Anteiso C150 CoA C36H60N7O17P3S1 + 0.05 Iso C160 CoA C37H62N7O17P3S1 + 0.1 Palmitoyl-CoA (n-C16:0CoA) + 0.03 Stearyl CoA n C180CoA + 0.03 Tetradecanoyl-CoA (n-C14:0CoA) <=> 0.01 1 2 diacyl sn glycerol 3 phosphate + Coenzyme A in the cytosol. 1 acylglycerol 3 phosphate O acyltransferase, encoded by BHNFPM_02239.
- 0.01 1 2 diacyl sn glycerol 3 phosphate + H2O => 0.01 1 2 diacylglycerol + Phosphate in the cytosol. Phosphatidic acid phosphatase, no gene assigned.
- 0.01 1 2 diacylglycerol + ATP => 0.01 1 2 diacyl sn glycerol 3 phosphate + ADP + H+ in the cytosol. Diacylglycerol kinase, encoded by BHNFPM_02971.
- 0.01 1 2 diacylglycerol + 2 UDPglucose => 0.01 Diglucosyl 1 2 diacylglycerol + 2 H+ + 2 UDP in the cytosol. UDP glucosyltransferase  diglucosyl, encoded by BHNFPM_03671.
- 0.07 Iso C170 CoA C38H64N7O17P3S1 + 0.17 Anteiso C170 CoA C38H64N7O17P3S1 + 0.01 Iso C140 CoA C35H58N7O17P3S1 + 0.2 Iso C150 CoA C36H60N7O17P3S1 + 0.34 Anteiso C150 CoA C36H60N7O17P3S1 + 0.05 Iso C160 CoA C37H62N7O17P3S1 + Glycerol 3-phosphate + 0.1 Palmitoyl-CoA (n-C16:0CoA) + 0.03 Stearyl CoA n C180CoA + 0.03 Tetradecanoyl-CoA (n-C14:0CoA) => 0.01 1 Acyl sn glycerol 3 phsophate + Coenzyme A in the cytosol. Glycerol 3 phosphate O acyltransferase, no gene assigned.
- ATP + Coenzyme A + Fatty acid (Iso-C15:0) <=> AMP + Iso C150 CoA C36H60N7O17P3S1 + Diphosphate in the cytosol. Fatty acid  CoA ligase  Iso C150, encoded by BHNFPM_01655 or BHNFPM_02506 or BHNFPM_03170 or BHNFPM_04383.
- ATP + Coenzyme A + Fatty acid (Anteiso-C15:0) <=> AMP + Anteiso C150 CoA C36H60N7O17P3S1 + Diphosphate in the cytosol. Fatty acid  CoA ligase  anteiso C150, encoded by BHNFPM_01655 or BHNFPM_02506 or BHNFPM_03170 or BHNFPM_04383.
- ATP + Coenzyme A + Fatty acid (iso-C16:0) <=> AMP + Iso C160 CoA C37H62N7O17P3S1 + Diphosphate in the cytosol. Fatty acid  CoA ligase  Iso C160, encoded by BHNFPM_01655 or BHNFPM_02506 or BHNFPM_03170 or BHNFPM_04383.
- ATP + Coenzyme A + Fatty acid (Iso-C17:0) <=> AMP + Iso C170 CoA C38H64N7O17P3S1 + Diphosphate in the cytosol. Fatty acid  CoA ligase  Iso C170, encoded by BHNFPM_01655 or BHNFPM_02506 or BHNFPM_03170 or BHNFPM_04383.
- ATP + Coenzyme A + Fatty acid (Anteiso-C17:0) <=> AMP + Anteiso C170 CoA C38H64N7O17P3S1 + Diphosphate in the cytosol. Fatty acid  CoA ligase  anteiso C170, encoded by BHNFPM_01655 or BHNFPM_02506 or BHNFPM_03170 or BHNFPM_04383.
- 3-Hydroxy-2-methylpropanoate + Nicotinamide adenine dinucleotide => H+ + S Methylmalonate semialdehyde + Nicotinamide adenine dinucleotide - reduced in the cytosol. 3 hydroxyacyl CoA dehydrogenase, encoded by BHNFPM_03513.
- Acetyl-CoA + 17 H+ + 6 Malonyl CoA + 12 Nicotinamide adenine dinucleotide phosphate - reduced => 6 CO2 + 7 Coenzyme A + 5 H2O + 12 Nicotinamide adenine dinucleotide phosphate + Tetradecanoate (n-C14:0) in the cytosol. B-ketoacyl synthetase (n-C14:0) (EC 2.3.1.41), encoded by (BHNFPM_00732 and BHNFPM_01484 and BHNFPM_01716 and BHNFPM_01717 and BHNFPM_01748) or (BHNFPM_01999 and BHNFPM_02000 and BHNFPM_01484 and BHNFPM_01717 and BHNFPM_01748 and BHNFPM_04112).

Subsystem: Lipids